Cell Envelope Biosynthesis, Cellulose Metabolism in an organism or community that the file does not name
Subsystem of SRR9219953.asm1 (Gibbons-Lab/2021_microbiome_course_data), a genome-scale metabolic model of an organism or community that the file does not name. It holds 3 reactions and 5 genes.
The model file names no subsystems; reactions are grouped by the subsystem or pathway that their identifiers have in BiGG, VMH, KEGG or MetaCyc, so a group may be only a fragment of its pathway.

- H2O [cytosol] + 4 UDPglucose [cytosol] => Cellulose (n=4 repeating units) [periplasm] + 4 H+ [cytosol] + 4 UDP [cytosol]. Cellulose synthase  UDP forming, encoded by k141_12_14 and k141_12_16 and k141_12_17.
- Cellulose (n=4 repeating units) + H2O => 2 Cellobiose in the periplasm. Endo 1 4 D glucanase cellolose, encoded by k141_12_15.
- Cellobiose + H2O => 2 D-Glucose in the periplasm. Beta glucosidase  periplasmic, encoded by k141_111_100.